Cardiolipin Biosynthesis CL(i-12:0/14:0/16:0/i-21:0) (SMP0230959)

Organism: Homo sapiens
Category: Metabolite Pathway / Metabolic

Description:
Cardiolipin (CL) is an important component of the inner mitochondrial membrane where it constitutes about 20% of the total lipid composition. It is essential for the optimal function of numerous enzymes that are involved in mitochondrial energy metabolism (Wikipedia). Cardiolipin biosynthesis occurs mainly in the mitochondria, but there also exists an alternative synthesis route for CDP-diacylglycerol that takes place in the endoplasmic reticulum. This second route may supplement this pathway. All membrane-localized enzymes are coloured dark green in the image. First, dihydroxyacetone phosphate (or glycerone phosphate) from glycolysis is used by the cytosolic enzyme glycerol-3-phosphate dehydrogenase [NAD(+)] to synthesize sn-glycerol 3-phosphate. Second, the mitochondrial outer membrane enzyme glycerol-3-phosphate acyltransferase esterifies an acyl-group to the sn-1 position of sn-glycerol 3-phosphate to form 1-acyl-sn-glycerol 3-phosphate (lysophosphatidic acid or LPA). Third, the enzyme 1-acyl-sn-glycerol-3-phosphate acyltransferase converts LPA into phosphatidic acid (PA or 1,2-diacyl-sn-glycerol 3-phosphate) by esterifying an acyl-group to the sn-2 position of the glycerol backbone. PA is then transferred to the inner mitochondrial membrane to continue cardiolipin synthesis. Fourth, magnesium-dependent phosphatidate cytidylyltransferase catalyzes the conversion of PA into CDP-diacylglycerol. Fifth, CDP-diacylglycerol--glycerol-3-phosphate 3-phosphatidyltransferase synthesizes phosphatidylglycerophosphate (PGP). Sixth, phosphatidylglycerophosphatase and protein-tyrosine phosphatase dephosphorylates PGP to form phosphatidylglycerol (PG). Last, cardiolipin synthase catalyzes the synthesis of cardiolipin by transferring a phosphatidyl group from a second CDP-diacylglycerol to PG. It requires a divalent metal cation cofactor.

Reactions among these elements:
1. Dihydroxyacetone phosphate + NADH => Glycerol 3-phosphate + NAD; enzyme: Glycerol-3-phosphate dehydrogenase [NAD(+)], cytoplasmic (GPD1)
2. Isododecanoyl-CoA + Glycerol 3-phosphate => Coenzyme A + LysoPA(i-12:0/0:0); enzyme: Glycerol-3-phosphate acyltransferase (GPAM)

Proteins:
Glycerol-3-phosphate dehydrogenase [NAD(+)], cytoplasmic (GPD1, P21695); 1-Acyl-sn-glycerol-3-phosphate acyltransferase epsilon (AGPAT5, Q9NUQ2); Phosphatidate cytidylyltransferase 2 (CDS2, O95674); CDP-diacylglycerol--glycerol-3-phosphate 3-phosphatidyltransferase, mitochondrial (PGS1, Q32NB8); Phosphatidylglycerophosphatase and protein-tyrosine phosphatase 1 (PTPMT1, Q8WUK0); Cardiolipin synthase (CRLS1, Q9UJA2); Glycerol-3-phosphate acyltransferase

Genes in the diagram:
GPAM

Metabolites:
Coenzyme A; Cytidine monophosphate; Cytidine triphosphate; Dihydroxyacetone phosphate; Glycerol 3-phosphate; Hydrogen Ion; Isododecanoyl-CoA; LysoPA(i-12:0/0:0); NAD; NADH; PG(16:0/16:0); Phosphate; Pyrophosphate; Tetradecanoyl-CoA ; Water

References:
PMID 16678169, PMID 21173190, PMID 22409430, PMID 18238778, PMID 24549054, PMID 7772607, PMID 14702039, PMID 17974005